Cardiolipin Biosynthesis CL(10:0/10:0/16:0/a-25:0) (SMP0596988)

Organism: Rattus norvegicus
Category: Metabolite Pathway / Metabolic
Propagated by homology from SMP0175469

Description:
Cardiolipin (CL) is an important component of the inner mitochondrial membrane where it constitutes about 20% of the total lipid composition. It is essential for the optimal function of numerous enzymes that are involved in mitochondrial energy metabolism (Wikipedia). Cardiolipin biosynthesis occurs mainly in the mitochondria, but there also exists an alternative synthesis route for CDP-diacylglycerol that takes place in the endoplasmic reticulum. This second route may supplement this pathway. All membrane-localized enzymes are coloured dark green in the image. First, dihydroxyacetone phosphate (or glycerone phosphate) from glycolysis is used by the cytosolic enzyme glycerol-3-phosphate dehydrogenase [NAD(+)] to synthesize sn-glycerol 3-phosphate. Second, the mitochondrial outer membrane enzyme glycerol-3-phosphate acyltransferase esterifies an acyl-group to the sn-1 position of sn-glycerol 3-phosphate to form 1-acyl-sn-glycerol 3-phosphate (lysophosphatidic acid or LPA). Third, the enzyme 1-acyl-sn-glycerol-3-phosphate acyltransferase converts LPA into phosphatidic acid (PA or 1,2-diacyl-sn-glycerol 3-phosphate) by esterifying an acyl-group to the sn-2 position of the glycerol backbone. PA is then transferred to the inner mitochondrial membrane to continue cardiolipin synthesis. Fourth, magnesium-dependent phosphatidate cytidylyltransferase catalyzes the conversion of PA into CDP-diacylglycerol. Fifth, CDP-diacylglycerol--glycerol-3-phosphate 3-phosphatidyltransferase synthesizes phosphatidylglycerophosphate (PGP). Sixth, phosphatidylglycerophosphatase and protein-tyrosine phosphatase dephosphorylates PGP to form phosphatidylglycerol (PG). Last, cardiolipin synthase catalyzes the synthesis of cardiolipin by transferring a phosphatidyl group from a second CDP-diacylglycerol to PG. It requires a divalent metal cation cofactor.

References:
PMID 15057822, PMID 22673903, PMID 15489334, PMID 15632090